AGORA2 Clostridioides difficile QCD 66c26: N-glycan degradation
Organism: Clostridioides difficile QCD 66c26
4 reactions and 6 genes.

- CMP-N-acetyl-beta-neuraminate(2-) + alpha-N-acetylneuraminosyl-(2->3)-beta-D-galactosyl-(1->4)-beta-D-glucosylceramide(1-) <-> CMP + GD3 + H+ in the cytosol. CMP-N-acetylneuraminate:alpha-N-acetylneuraminyl-2,3-beta-D-galactoside alpha-2,8-N-acetylneuraminyltransferase, encoded by QAC_RS0205800.
- alpha-N-Acetylneuraminyl-2,3-beta-D-galactosyl-R + CMP-N-acetyl-beta-neuraminate(2-) <-> alpha-N-Acetylneuraminyl-2,8-alpha-N-acetylneuraminyl-2,3-beta-D- galactosyl-R + CMP + H+ in the cytosol. CMP-N-acetylneuraminate:alpha-N-acetylneuraminyl-2,3-beta-D-galactoside alpha-2,8-N-acetylneuraminyltransferase, encoded by QAC_RS0205800.
- N-acetylneuraminate + GT1b <-> GQ1 + H2O in the cytosol. Acylneuraminyl hydrolase, encoded by QAC_RS0215625 or QAC_RS0202190 or QAC_RS0215425 or WP_009887803.1 or QAC_RS0204260.
- N-acetylneuraminate + D-galactosyl-N-acylsphingosine + H+ <-> N-Acetylneuraminyl-Galactosylceramide + H2O in the cytosol. Acylneuraminyl hydrolase, encoded by WP_009887803.1 or QAC_RS0215425 or QAC_RS0204260 or QAC_RS0202190 or QAC_RS0215625.